Reactions with no subsystem in an organism or community that the file does not name
Subsystem of 167 (SBRG/bigg_models), a genome-scale metabolic model of an organism or community that the file does not name. It holds 15 reactions and 8 genes.

1. Sucrose hydrolyzing enzyme, EC 2.4.1.10, 2.4.1.4, 2.4.1.9
   Sucrose + H2O → D-Glucose + D-Fructose  (cytosol)
   Genes: rafD

2. LPS heptose kinase II (LPS core synthesis)
   ATP + heptosyl-phospho-heptosyl-heptosyl-kdo2-lipidA → ADP + H+ + phospho-heptosyl-phospho-heptosyl-heptosyl-kdo2-lipidA  (cytosol)
   Genes: rfaY

3. Glucosyltransferase II (LPS core synthesis)
   galactosyl-glucosyl-inner core oligosaccharide lipid A + UDPglucose → H+ + glucosyl-galactosyl-glucosyl-inner core oligosaccharide lipid A + UDP  (cytosol)
   Genes: rfaI

4. Glucosyltransferase III (LPS core synthesis)
   UDPglucose + glucosyl-galactosyl-glucosyl-inner core oligosaccharide lipid A → H+ + UDP + glucosyl-glucosyl-galactosyl-glucosyl-inner core oligosaccharide lipid A  (cytosol)
   Genes: UMNK88_4410

5. L-sorbosone dehydrogenase
   D-Sorbitol 6-phosphate + NADP+ → NADPH + H+ + Sorbose 1-phosphate  (cytosol)
   Genes: UMNK88_4867

6. Aminoacetaldehyde oxidation
   Aminoacetaldehyde + H2O + NAD+ → Glycine + 2 H+ + NADH  (cytosol)
   Genes: UMNK88_4374

7. Ec_biomass_iJO1366_WT_53p95M
   0.000223 Enterochelin [cytosol] + 0.012379 Ammonium [cytosol] + 0.025612 dCTP [cytosol] + 0.00118 cardiolipin (tetraoctadec-11-enoyl, n-C18:1) [periplasm] + 0.005381 two linked disacharide tetrapeptide murein units (uncrosslinked, middle of chain) [periplasm] + 0.009618 phosphatidylethanolamine (dihexadec-9enoyl, n-C16:1) [cytosol] + 0.003805 Phosphatidylglycerol (dihexadec-9-enoyl, n-C16:1) [periplasm] + 0.000223 5,10-Methylenetetrahydrofolate [cytosol] + 0.000116 bis-molybdopterin guanine dinucleotide [cytosol] + 0.001787 NAD+ [cytosol] + 0.002288 Phosphatidylglycerol (dioctadec-11-enoyl, n-C18:1) [cytosol] + 0.246506 L-Threonine [cytosol] + 0.000168 CoA [cytosol] + 0.000223 5-Methyltetrahydrofolate [cytosol] + 0.000223 Riboflavin [cytosol] + 0.129799 CTP [cytosol] + 0.007428 Fe3+ [cytosol] + 0.000223 S-Adenosyl-L-methionine [cytosol] + 0.000223 Protoheme [cytosol] + 0.004957 phosphatidylethanolamine (dioctadec-11-enoyl, n-C18:1) [cytosol] + 0.006744 Spermidine [cytosol] + 0.154187 Glycogen [cytosol] + 0.008151 core oligosaccharide lipid A [extracellular] + 0.088988 L-Cysteine [cytosol] + 0.024805 dTTP [cytosol] + 0.000248 [4Fe-4S] iron-sulfur cluster [cytosol] + 0.000223 Ubiquinol-8 [cytosol] + 5.5e-05 Undecaprenyl diphosphate [cytosol] + 0.333448 L-Lysine [cytosol] + 0.000223 Thiamine diphosphate [cytosol] + 0.000658 Mn2+ [cytosol] + 0.282306 L-Isoleucine [cytosol] + 0.209684 L-Serine [cytosol] + 0.000223 Pyridoxal 5'-phosphate [cytosol] + 2.5e-05 [2Fe-2S] iron-sulfur cluster [cytosol] + 2e-06 Biotin [cytosol] + 9.8e-05 Succinyl-CoA [cytosol] + 0.255712 L-Glutamine [cytosol] + 0.001961 Phosphatidylglycerol (dioctadec-11-enoyl, n-C18:1) [periplasm] + 0.411184 L-Valine [cytosol] + 0.004892 Phosphatidylglycerol (dihexadecanoyl, n-C16:0) [periplasm] + 0.000605 two disacharide linked murein units, tripeptide crosslinked tetrapeptide (A2pm->D-ala) (middle of chain) [periplasm] + 0.000223 chorismate [cytosol] + 0.000279 Acetyl-CoA [cytosol] + 0.012747 phosphatidylethanolamine (dioctadec-11-enoyl, n-C18:1) [periplasm] + 0.004439 Phosphatidylglycerol (dihexadec-9-enoyl, n-C16:1) [cytosol] + 4.5e-05 NADH [cytosol] + 0.012366 phosphatidylethanolamine (dihexadecanoyl, n-C16:0) [cytosol] + 0.255712 L-Glutamate [cytosol] + 0.004126 Sulfate [cytosol] + 0.133993 L-Tyrosine [cytosol] + 0.000223 Adenosylcobalamin [cytosol] + 0.234232 L-Asparagine [cytosol] + 0.000223 Menaquinol 8 [cytosol] + 54.12 ATP [cytosol] + 0.024805 dATP [cytosol] + 0.001345 two linked disacharide tripeptide murein units (uncrosslinked, middle of chain) [periplasm] + 0.000223 FAD [cytosol] + 48.7529 H2O [cytosol] + 7e-06 Molybdate [cytosol] + 0.000112 NADP+ [cytosol] + 0.214798 L-Proline [cytosol] + 0.000674 Cu2+ [cytosol] + 0.000223 Heme O [cytosol] + 0.595297 Glycine [cytosol] + 0.149336 L-Methionine [cytosol] + 0.005707 Phosphatidylglycerol (dihexadecanoyl, n-C16:0) [cytosol] + 2.4e-05 Co2+ [cytosol] + 0.000223 2-Demethylmenaquinol 8 [cytosol] + 0.209121 GTP [cytosol] + 0.025612 dGTP [cytosol] + 3.1e-05 Malonyl-CoA [cytosol] + 0.000223 Siroheme [cytosol] + 0.03327 Putrescine [cytosol] + 0.092056 L-Histidine [cytosol] + 0.024732 phosphatidylethanolamine (dihexadec-9enoyl, n-C16:1) [periplasm] + 3e-06 lipoate (protein bound) [cytosol] + 0.00229 cardiolipin (tetrahexadec-9-enoyl, n-C16:1) [periplasm] + 0.005448 two disacharide linked murein units, tetrapeptide corsslinked tetrapeptide (A2pm->D-ala) (middle of chain) [periplasm] + 0.004952 Chloride [cytosol] + 0.18569 potassium [cytosol] + 7e-06 molybdopterin cytosine dinucleotide [cytosol] + 0.031798 phosphatidylethanolamine (dihexadecanoyl, n-C16:0) [periplasm] + 0.499149 L-Alanine [cytosol] + 0.000223 10-Formyltetrahydrofolate [cytosol] + 0.000335 NADPH [cytosol] + 0.234232 L-Aspartate [cytosol] + 0.000673 three disacharide linked murein units (tetrapeptide crosslinked tetrapeptide (A2pm->D-ala) & tetrapeptide corsslinked tetrapeptide (A2pm->D-ala)) (middle of chain) [periplasm] + 0.000307 nickel [cytosol] + 0.000223 5,6,7,8-Tetrahydrofolate [cytosol] + 0.28742 L-Arginine [cytosol] + 0.180021 L-Phenylalanine [cytosol] + 0.008253 magnesium [cytosol] + 0.000223 Reduced glutathione [cytosol] + 0.000324 Zinc [cytosol] + 0.002944 cardiolipin (tetrahexadecanoyl, n-C16:0) [periplasm] + 0.055234 L-Tryptophan [cytosol] + 0.006388 Fe2+ [cytosol] + 0.004952 Calcium [cytosol] + 0.140101 UTP [cytosol] + 7e-06 molybdopterin guanine dinucleotide [cytosol] + 0.437778 L-Leucine [cytosol] → 0.749831 Diphosphate [cytosol] + 53.9459 Phosphate [cytosol] + 53.95 H+ [cytosol] + 53.95 ADP [cytosol]

8. Ec_biomass_iJO1366_core_53p95M
   0.000122 bis-molybdopterin guanine dinucleotide [cytosol] + 0.013013 Ammonium [cytosol] + 0.027017 dCTP [cytosol] + 0.000223 Pyridoxal 5'-phosphate [cytosol] + 0.054154 phosphatidylethanolamine (dihexadec-9enoyl, n-C16:1) [cytosol] + 0.221055 L-Proline [cytosol] + 0.000223 5,10-Methylenetetrahydrofolate [cytosol] + 0.001831 NAD+ [cytosol] + 0.185265 L-Phenylalanine [cytosol] + 0.000223 Riboflavin [cytosol] + 0.005205 Calcium [cytosol] + 0.007808 Fe3+ [cytosol] + 0.000223 S-Adenosyl-L-methionine [cytosol] + 0.000223 Protoheme [cytosol] + 0.000576 CoA [cytosol] + 0.00026 [4Fe-4S] iron-sulfur cluster [cytosol] + 0.013894 two disacharide linked murein units, pentapeptide crosslinked tetrapeptide (A2pm->D-ala) (middle of chain) [periplasm] + 0.09158 L-Cysteine [cytosol] + 0.241055 L-Asparagine [cytosol] + 0.153686 L-Methionine [cytosol] + 0.000223 Thiamine diphosphate [cytosol] + 0.000223 Siroheme [cytosol] + 0.000223 2-Octaprenyl-6-hydroxyphenol [cytosol] + 0.290529 L-Isoleucine [cytosol] + 2e-06 Biotin [cytosol] + 0.26316 L-Glutamine [cytosol] + 0.423162 L-Valine [cytosol] + 0.026166 dTTP [cytosol] + 0.017868 phosphatidylethanolamine (dihexadecanoyl, n-C16:0) [cytosol] + 0.26316 L-Glutamate [cytosol] + 0.004338 Sulfate [cytosol] + 0.137896 L-Tyrosine [cytosol] + 0.026166 dATP [cytosol] + 0.000223 FAD [cytosol] + 48.6015 H2O [cytosol] + 5.5e-05 Undecaprenyl diphosphate [cytosol] + 7e-06 Molybdate [cytosol] + 0.000447 NADP+ [cytosol] + 0.000709 Cu2+ [cytosol] + 0.612638 Glycine [cytosol] + 0.343161 L-Lysine [cytosol] + 2.5e-05 Co2+ [cytosol] + 0.215096 GTP [cytosol] + 0.027017 dGTP [cytosol] + 0.000691 Mn2+ [cytosol] + 0.094738 L-Histidine [cytosol] + 0.02106 phosphatidylethanolamine (dihexadec-9enoyl, n-C16:1) [periplasm] + 0.005205 Chloride [cytosol] + 0.195193 potassium [cytosol] + 0.045946 phosphatidylethanolamine (dihexadecanoyl, n-C16:0) [periplasm] + 0.513689 L-Alanine [cytosol] + 0.215792 L-Serine [cytosol] + 0.000223 10-Formyltetrahydrofolate [cytosol] + 0.241055 L-Aspartate [cytosol] + 2.6e-05 [2Fe-2S] iron-sulfur cluster [cytosol] + 0.000323 nickel [cytosol] + 0.253687 L-Threonine [cytosol] + 0.019456 KDO(2)-lipid IV(A) [extracellular] + 0.000223 5,6,7,8-Tetrahydrofolate [cytosol] + 0.295792 L-Arginine [cytosol] + 0.008675 magnesium [cytosol] + 0.000341 Zinc [cytosol] + 0.056843 L-Tryptophan [cytosol] + 54.1248 ATP [cytosol] + 0.006715 Fe2+ [cytosol] + 0.133508 CTP [cytosol] + 0.144104 UTP [cytosol] + 0.450531 L-Leucine [cytosol] → 0.773903 Diphosphate [cytosol] + 53.95 H+ [cytosol] + 53.9457 Phosphate [cytosol] + 53.95 ADP [cytosol]

9. Glyoxylate oxidase
   Glyoxylate + H2O + NAD+ → Oxalate + NADH + 2 H+  (cytosol)
   Genes: UMNK88_4374

10. 4-Aminobutyraldehyde:NAD+ oxidoreductase, EC 1.2.1, 1.2.1.3
   4-Aminobutanal + H2O + NADP+ → NADPH + 2 H+ + 4-Aminobutanoate  (cytosol)
   Genes: UMNK88_4374

11. D-Glyceraldehyde dehydrogenase, EC 1.2.1.3
   H2O + NAD+ + D-Glyceraldehyde → 2 H+ + (R)-Glycerate + NADH  (cytosol)
   Genes: UMNK88_4374

12. URFGTT, EC 2.1.1.163, 2.1.1.201
   2-Octaprenyl-6-methoxy-1,4-benzoquinone + S-Adenosyl-L-methionine → H+ + S-Adenosyl-L-homocysteine + 2-Octaprenyl-3-methyl-6-methoxy-1,4-benzoquinone  (cytosol)
   Genes: UMNK88_4663

13. S-adenosylmethione:2-demethylmenaquinone methyltransferase
   2-Demethylmenaquinone 8 + S-Adenosyl-L-methionine → S-Adenosyl-L-homocysteine + H+ + Menaquinone 8  (cytosol)
   Genes: UMNK88_4663

14. Cellobiose transport via PEP:Pyr PTS
   Phosphoenolpyruvate [cytosol] + cellobiose [extracellular] → Pyruvate [periplasm] + 6-Phospho-beta-D-glucosyl-(1,4)-D-glucose [cytosol]
   Genes: UMNK88_1958

15. Imidazole acetaldeyde dehydrogenase, EC 1.2.1.3
   H2O + Imidazole-4-acetaldehyde + NAD+ → NADH + Imidazole-4-acetate + 2 H+  (cytosol)
   Genes: UMNK88_4374